Path2Models BMID000000141223: Biosynthesis of type II polyketide products
Organism: Xenorhabdus nematophila (strain ATCC 19061 / DSM 3370 / LMG 1036 / NCIB 9965 / AN6)
1 reaction and 1 gene.
The model assigns no subsystems; reactions are grouped by the KEGG pathway of their KEGG reaction, so a group may be only a fragment of its pathway. Arrows are two-way because the pipeline did not curate directions.

- 2 H(+) + NADH(2-) + flavin mononucleotide ⇌ FMNH2 + NAD(+) in the intracellular. FMNH2:NAD+ oxidoreductase (EC 1.5.1.-, 1.5.1.29, 1.5.1.39, 1.5.1.41, 1.5.1.42), encoded by fre [XNC1_3877].